bin1.mdl (vicru93/Community-scale-metabolic-modelling-in-AD): Terpenoid backbone biosynthesis
Organism: an organism or community that the file does not name
9 reactions and 14 genes.
The model file names no subsystems; reactions are grouped by the subsystem or pathway that their identifiers have in BiGG, VMH, KEGG or MetaCyc, so a group may be only a fragment of its pathway.

1. (R)-Mevalonate:NADP+ oxidoreductase (CoA acylating) (rxn01501_c0), EC 1.1.1.34
   2 NADPH + 2 H+ + HMG-CoA => 2 NADP + CoA + Mevalonic acid  (cytosol)
   Genes: bin1.fa_assembly.RAST.CDS.2067 and bin1.fa_assembly.RAST.CDS.2067_mRNA

2. ATP:(R)-mevalonate 5-phosphotransferase (rxn01607_c0), EC 2.7.1.36
   ATP + Mevalonic acid => ADP + H+ + 5-phosphomevalonate  (cytosol)
   Genes: bin1.fa_assembly.RAST.CDS.280 and bin1.fa_assembly.RAST.CDS.280_mRNA

3. rxn40324_c0, EC 4.1.1.99
   ATP + 5-phosphomevalonate => ADP + Phosphate + CO2 + Isopentenyl phosphate  (cytosol)

4. isopentenyl phosphate kinase (rxn20839_c0), EC 2.7.4.-, 2.7.4.26
   ATP + H+ + Isopentenyl phosphate <=> ADP + Isopentenyldiphosphate  (cytosol)
   Genes: bin1.fa_assembly.RAST.CDS.281 and bin1.fa_assembly.RAST.CDS.281_mRNA

5. trans,trans-Farnesyl-diphosphate:isopentenyl-diphosphate farnesyltranstransferase (rxn01486_c0), EC 2.5.1.29
   Isopentenyldiphosphate + Farnesyldiphosphate => PPi + H+ + Geranylgeranyl diphosphate  (cytosol)
   Genes: bin1.fa_assembly.RAST.CDS.4_mRNA and bin1.fa_assembly.RAST.CDS.4

6. geranylgeranyl-diphosphate:isopentenyl-diphosphate cistransferase (adding 7 isopentenyl units) (rxn16578_c0), EC 2.5.1.89
   7 Isopentenyldiphosphate + Geranylgeranyl diphosphate => 7 PPi + 7 H+ + (2Z,6Z,10Z,14Z,18Z,22Z,26Z,30E,34E,38E)-3,7,11,15,19,23,27,31,35,39,43-undecamethyltetratetraconta-2,6,10,14,18,22,26,30,34,38,42-undecaen-1-yl diphosphate  (cytosol)
   Genes: bin1.fa_assembly.RAST.CDS.622_mRNA and bin1.fa_assembly.RAST.CDS.622

7. Isopentenyl-diphosphate delta3-delta2-isomerase (rxn00830_c0), EC 5.3.3.2
   Isopentenyldiphosphate <=> DMAPP  (cytosol)
   Genes: bin1.fa_assembly.RAST.CDS.2 and bin1.fa_assembly.RAST.CDS.282_mRNA and bin1.fa_assembly.RAST.CDS.282 and bin1.fa_assembly.RAST.CDS.2_mRNA

8. Dimethylallyl-diphosphate:isopentenyl-diphosphate (rxn01213_c0), EC 2.5.1.1
   Isopentenyldiphosphate + DMAPP => Geranyldiphosphate + PPi + H+  (cytosol)

9. Geranyl-diphosphate:isopentenyl-diphosphate geranyltrans-transferase (rxn01466_c0), EC 2.5.1.10
   Isopentenyldiphosphate + Geranyldiphosphate => PPi + H+ + Farnesyldiphosphate  (cytosol)